Nicotinate and nicotinamide metabolism in Mesomycoplasma flocculare ATCC 27399
Subsystem of KBase model GCF_000815065.1, a genome-scale metabolic model of Mesomycoplasma flocculare ATCC 27399. It holds 11 reactions and 7 genes.
The model file names no subsystems; reactions are grouped by the subsystem or pathway that their identifiers have in BiGG, VMH, KEGG or MetaCyc, so a group may be only a fragment of its pathway.

reaction | equation | compartment | EC | gene rule | PMID
rxn01670_c0: Nicotinamide ribonucleotide phosphohydrolase | H2O + Nicotinamide ribonucleotide → Phosphate + N-Ribosylnicotinamide | cytosol | 3.1.3.5 | MYF_RS02835 | -
rxn01646_c0: N-Ribosylnicotinamide:orthophosphate ribosyltransferase | Phosphate + N-Ribosylnicotinamide ⇌ H+ + Nicotinamide + Ribose 1-phosphate | cytosol | 2.4.2.1 | MYF_RS00400 | -
rxn01647_c0: Nicotinate D-ribonucleoside:orthophosphate ribosyltransferase | Phosphate + Nicotinate D-ribonucleoside ⇌ H+ + Niacin + Ribose 1-phosphate | cytosol | 2.4.2.1 | MYF_RS00400 | -
rxn01265_c0: Nicotinate D-ribonucleotide:diphosphate phosphoribosyltransferase | PPi + Nicotinate ribonucleotide ⇌ PRPP + Niacin | cytosol | 2.4.2.11 | MYF_RS01560 | -
rxn02402_c0: Nicotinate-nucleotide:pyrophosphate phosphoribosyltransferase (carboxylating) | H+ + PRPP + Quinolinate → CO2 + PPi + Nicotinate ribonucleotide | cytosol | 2.4.2.19 | - | -
rxn02400_c0: Nicotinate D-ribonucleotide phosphohydrolase | H2O + Nicotinate ribonucleotide → Phosphate + Nicotinate D-ribonucleoside | cytosol | 3.1.3.5 | MYF_RS02835 | -
rxn02155_c0: ATP:nicotinamide-nucleotide adenylyltransferase | ATP + Nicotinate ribonucleotide ⇌ PPi + Deamido-NAD | cytosol | 2.7.7.1, 2.7.7.18 | MYF_RS01035 and MYF_RS00980 | -
rxn00138_c0: deamido-NAD+:ammonia ligase (AMP-forming) | ATP + NH3 + Deamido-NAD → NAD + PPi + AMP + 2 H+ | cytosol | 6.3.1.5, 6.3.5.1 | MYF_RS00995 and MYF_RS01050 | -
rxn00088_c0: NADP+ 2'-phosphohydrolase | NAD + Phosphate → H2O + NADP | cytosol | 3.1.3.-, 3.1.3.2 | - | -
rxn00338_c0: L-aspartate:oxygen oxidoreductase | O2 + L-Aspartate → H2O2 + H+ + Iminoaspartate | cytosol | 1.4.3.16 | - | -
rxn02988_c0: glycerone phosphate:iminosuccinate alkyltransferase (cyclizing) | Glycerone-phosphate + Iminoaspartate → 2 H2O + Phosphate + Quinolinate | cytosol | 2.5.1.72 | - | -

Genes: MYF_RS02835, MYF_RS01035, MYF_RS00980, MYF_RS00400, MYF_RS01560, MYF_RS00995, MYF_RS01050